# Phosphotransferase system (PTS) - Alteromonas stellipolaris LMG 21861
KEGG pathway asq02060
Organism: Alteromonas stellipolaris LMG 21861 (Prokaryotes > Bacteria > other Gammaproteobacteria > Alteromonas)
Projected from a reference pathway through KEGG orthologs, so not all of it need apply to this organism.
Class: Environmental Information Processing > Membrane transport

The phosphoenolpyruvate (PEP)-dependent phosphotransferase system (PTS) is a major mechanism used by bacteria for uptake of carbohydrates, particularly hexoses, hexitols, and disaccharides, where the source of energy is from PEP. The PTS consists of two general components, enzyme I (EI) and histidine phosphocarrier protein (HPr), and of membrane-bound sugar specific permeases (enzymes II). Each enzyme II (EII) complex consists of one or two hydrophobic integral membrane domains (domains C and D) and two hydrophilic domains (domains A and B). EII complexes may exist as distinct proteins or as a single multidomain protein. The PTS catalyzes the uptake of carbohydrates and their conversion into their respective phosphoesters during transport. There are four successive phosphoryl transfers in the PTS. Initial autophosphorylation of EI, using PEP as a substrate, is followed by transfer of the phosphoryl group from EI to HPr. EIIA catalyzes the self-phosphoryl transfer from HPr after which the phosphoryl group is transferred to histidine or cysteine residues of EIIB. The sugar is transported through the membrane-bound EIIC and is phosphorylated by the appropriate sugar-specific EIIB.

[Interactions and regulation (reference wiring, genes placed by orthology)]
- D-Glucose is linked to AVL57_08820 [crr] (relation type not given).
- AVL57_08820 [crr] is linked to D-Glucose 6-phosphate (relation type not given).
- Maltose/D-Glucose is linked to AVL57_08820 [crr] (relation type not given).
- AVL57_08820 [crr] is linked to Maltose 6'-phosphate/D-Glucose 6-phosphate (relation type not given).
- AVL57_04105 [ptsP] activates AVL57_05060 [ptsO] by phosphorylation.
- AVL57_05060 [ptsO] activates AVL57_05070 [ptsN] by phosphorylation.
- Arbutin/Salicin/Cellobiose is linked to AVL57_08820 [crr] (relation type not given).
- AVL57_08820 [crr] is linked to Arbutin 6-phosphate/Salicin 6-phosphate/6-Phospho-beta-D-glucosyl-(1,4)-D-glucose (relation type not given).
- Nitrogen is linked to AVL57_05070 [ptsN] (relation type not given).
- alpha,alpha-Trehalose is linked to AVL57_08820 [crr] (relation type not given).
- AVL57_08820 [crr] is linked to alpha,alpha'-Trehalose 6-phosphate (relation type not given).
- N-Acetylmuramate is linked to AVL57_08820 [crr] (relation type not given).
- AVL57_08820 [crr] is linked to N-Acetylmuramic acid 6-phosphate (relation type not given).

[Genes]
- AVL57_08820: hypothetical protein [K02777; EC 2.7.1.-]
- AVL57_04105: hypothetical protein [K08484; EC 2.7.3.9]
- AVL57_05060: phosphate ABC transporter permease [K08485]
- AVL57_05070: PTS fructose transporter subunit IIA [K02806; EC 2.7.1.-]
